# Biosynthesis of cofactors - Brenneria goodwinii (part 1 of 2)
KEGG pathway bgj01240
Organism: Brenneria goodwinii (Prokaryotes > Bacteria > Enterobacteria > Brenneria)
Derived from the reference map by orthology, which does not show that the pathway is active here.
Only part of this genome's gene assignments is listed here.
Class: Pathway map

## Heme biosynthesis, plants and bacteria, glutamate => heme (module M00121, complete in this genome)
Step 1: L-Glutamate => L-Glutamyl-tRNA(Glu). tRNA(Glu) + L-Glutamate + ATP <=> L-Glutamyl-tRNA(Glu) + Diphosphate + AMP (R05578, EC 6.1.1.17). Catalysed by glutamyl-tRNA synthetase: gltX (AWC36_01795).
Step 2: L-Glutamyl-tRNA(Glu) => (S)-4-Amino-5-oxopentanoate. L-Glutamyl-tRNA(Glu) + NADPH + H+ <=> (S)-4-Amino-5-oxopentanoate + tRNA(Glu) + NADP+ (R04109, EC 1.2.1.70). Catalysed by glutamyl-tRNA reductase: hemA (AWC36_07485).
Step 3: (S)-4-Amino-5-oxopentanoate => 5-Aminolevulinate. 5-Aminolevulinate <=> (S)-4-Amino-5-oxopentanoate (R02272, EC 5.4.3.8). Catalysed by glutamate-1-semialdehyde 2,1-aminomutase: AWC36_01715.
Step 4: 5-Aminolevulinate => Porphobilinogen. 2 5-Aminolevulinate <=> Porphobilinogen + 2 H2O (R00036, EC 4.2.1.24). Catalysed by porphobilinogen synthase: AWC36_10900.
Step 5: Porphobilinogen => Hydroxymethylbilane. 4 Porphobilinogen + H2O <=> Hydroxymethylbilane + 4 Ammonia (R00084, EC 2.5.1.61). Catalysed by hydroxymethylbilane synthase: hemC (AWC36_20160).
Step 6: Hydroxymethylbilane => Uroporphyrinogen III. Hydroxymethylbilane <=> Uroporphyrinogen III + H2O (R03165, EC 4.2.1.75). Catalysed by uroporphyrinogen-III synthase: hemD (AWC36_20155).
Step 7: Uroporphyrinogen III => Coproporphyrinogen III. Uroporphyrinogen III <=> Coproporphyrinogen III + 4 CO2 (R03197, EC 4.1.1.37). Catalysed by uroporphyrinogen decarboxylase: AWC36_03805, AWC36_06145, hemE (AWC36_17150).
Step 8: Coproporphyrinogen III => Protoporphyrinogen IX. Coproporphyrinogen III + Oxygen <=> Protoporphyrinogen IX + 2 CO2 + 2 H2O (R03220, EC 1.3.3.3). Catalysed by coproporphyrinogen III oxidase: AWC36_14330. Alternatively: Coproporphyrinogen III + 2 S-Adenosyl-L-methionine <=> Protoporphyrinogen IX + 2 CO2 + 2 L-Methionine + 2 5'-Deoxyadenosine (R06895, EC 1.3.98.3). Catalysed by oxygen-independent coproporphyrinogen III oxidase: AWC36_18235.
Step 9: Protoporphyrinogen IX => Protoporphyrin. Protoporphyrinogen IX + 3 Quinone <=> Protoporphyrin + 3 Hydroquinone (R09489, EC 1.3.5.3). Catalysed by menaquinone-dependent protoporphyrinogen oxidase: AWC36_19820.
Step 10: Protoporphyrin => Heme. Protoporphyrin + Fe2+ <=> Heme + 2 H+ (R00310, EC 4.98.1.1). Catalysed by protoporphyrin/coproporphyrin ferrochelatase: AWC36_12750.

## Cobalamin biosynthesis, cobyrinate a,c-diamide => cobalamin (module M00122, complete in this genome)
Step 1: Cob(II)yrinate a,c diamide => Adenosyl cobyrinate a,c diamide. 2 ATP + 2 Cob(II)yrinate a,c diamide + [Reduced NADPH---hemoprotein reductase] <=> 2 Triphosphate + 2 Adenosyl cobyrinate a,c diamide + [Oxidized NADPH---hemoprotein reductase] (R12184, EC 2.5.1.17). Catalysed by cob(I)alamin adenosyltransferase: AWC36_07790.
Step 2: Adenosyl cobyrinate a,c diamide => Adenosyl cobyrinate hexaamide. Adenosyl cobyrinate a,c diamide + 4 L-Glutamine + 4 ATP + 4 H2O <=> Adenosyl cobyrinate hexaamide + 4 L-Glutamate + 4 Orthophosphate + 4 ADP (R05225, EC 6.3.5.10). Catalysed by adenosylcobyric acid synthase: AWC36_11375.
Step 3: Adenosyl cobyrinate hexaamide => Adenosyl cobinamide. ATP + Adenosyl cobyrinate hexaamide + (R)-1-Aminopropan-2-ol <=> ADP + Orthophosphate + Adenosyl cobinamide (R07302, EC 6.3.1.10). Catalysed by adenosylcobinamide-phosphate synthase: AWC36_11450.
Step 4: Adenosyl cobinamide => Adenosyl cobinamide phosphate. Adenosyl cobinamide + ATP <=> Adenosyl cobinamide phosphate + ADP (R05221, EC 2.7.1.156). Catalysed by adenosylcobinamide kinase / adenosylcobinamide-phosphate guanylyltransferase: cobU (AWC36_11370). Alternatively: Adenosyl cobinamide + GTP <=> Adenosyl cobinamide phosphate + GDP (R06558, EC 2.7.1.156). Catalysed by adenosylcobinamide kinase / adenosylcobinamide-phosphate guanylyltransferase: cobU.
- Alternative to steps 3-4: Adenosyl cobyrinate hexaamide => Adenosyl cobinamide phosphate. Adenosyl cobyrinate hexaamide + D-1-Aminopropan-2-ol O-phosphate + ATP <=> Adenosyl cobinamide phosphate + ADP + Orthophosphate (R06529, EC 6.3.1.10). Catalysed by adenosylcobinamide-phosphate synthase: AWC36_11450.
Step 5: Adenosyl cobinamide phosphate => Adenosine-GDP-cobinamide. Adenosyl cobinamide phosphate + GTP <=> Adenosine-GDP-cobinamide + Diphosphate (R05222, EC 2.7.7.62). Catalysed by adenosylcobinamide kinase / adenosylcobinamide-phosphate guanylyltransferase: cobU.
Step 6: New starting compound: Dimethylbenzimidazole => N1-(5-Phospho-alpha-D-ribosyl)-5,6-dimethylbenzimidazole. Nicotinate D-ribonucleotide + Dimethylbenzimidazole <=> Nicotinate + N1-(5-Phospho-alpha-D-ribosyl)-5,6-dimethylbenzimidazole + H+ (R04148, EC 2.4.2.21). Catalysed by nicotinate-nucleotide--dimethylbenzimidazole phosphoribosyltransferase: cobT (AWC36_11355).
Step 7: N1-(5-Phospho-alpha-D-ribosyl)-5,6-dimethylbenzimidazole => alpha-Ribazole. N1-(5-Phospho-alpha-D-ribosyl)-5,6-dimethylbenzimidazole + H2O <=> alpha-Ribazole + Orthophosphate (R04594, EC 3.1.3.73). Catalysed by alpha-ribazole phosphatase: AWC36_11360.
Step 8: Adenosine-GDP-cobinamide + alpha-Ribazole => Cobamide coenzyme. Cobamide coenzyme + GMP <=> Adenosine-GDP-cobinamide + alpha-Ribazole (R05223, EC 2.7.8.26). Catalysed by adenosylcobinamide-GDP ribazoletransferase: cobS (AWC36_11365).

## Pimeloyl-ACP biosynthesis, BioC-BioH pathway, malonyl-ACP => pimeloyl-ACP (module M00572, complete in this genome)
Step 1: Malonyl-[acyl-carrier protein] => Malonyl-[acp] methyl ester. S-Adenosyl-L-methionine + Malonyl-[acyl-carrier protein] <=> S-Adenosyl-L-homocysteine + Malonyl-[acp] methyl ester (R09543, EC 2.1.1.197). Catalysed by malonyl-CoA O-methyltransferase: AWC36_04450.
Step 2: Malonyl-[acp] methyl ester => 3-Ketoglutaryl-[acp] methyl ester. Malonyl-[acp] methyl ester + Malonyl-[acyl-carrier protein] <=> 3-Ketoglutaryl-[acp] methyl ester + CO2 + Acyl-carrier protein (R10115, EC 2.3.1.179, 2.3.1.41). Catalysed by 3-oxoacyl-[acyl-carrier-protein] synthase I: AWC36_03010; 3-oxoacyl-[acyl-carrier-protein] synthase II: AWC36_05505.
Step 3: 3-Ketoglutaryl-[acp] methyl ester => 3-Hydroxyglutaryl-[acp] methyl ester. 3-Ketoglutaryl-[acp] methyl ester + NADPH + H+ <=> 3-Hydroxyglutaryl-[acp] methyl ester + NADP+ (R10116, EC 1.1.1.100). Catalysed by 3-oxoacyl-[acyl-carrier protein] reductase: fabG (AWC36_05495), AWC36_05850, AWC36_06205, AWC36_06280, AWC36_06805, AWC36_11180, AWC36_18695, AWC36_18895.
Step 4: 3-Hydroxyglutaryl-[acp] methyl ester => Enoylglutaryl-[acp] methyl ester. 3-Hydroxyglutaryl-[acp] methyl ester <=> Enoylglutaryl-[acp] methyl ester + H2O (R10117, EC 4.2.1.59). Catalysed by 3-hydroxyacyl-[acyl-carrier-protein] dehydratase: AWC36_13390.
Step 5: Enoylglutaryl-[acp] methyl ester => Glutaryl-[acp] methyl ester. Enoylglutaryl-[acp] methyl ester + NADPH + H+ <=> Glutaryl-[acp] methyl ester + NADP+ (R10118, EC 1.3.1.10). Catalysed by enoyl-[acyl-carrier protein] reductase I: AWC36_06685.
Step 6: Glutaryl-[acp] methyl ester => 3-Ketopimeloyl-[acp] methyl ester. Glutaryl-[acp] methyl ester + Malonyl-[acyl-carrier protein] <=> 3-Ketopimeloyl-[acp] methyl ester + CO2 + Acyl-carrier protein (R10119, EC 2.3.1.179, 2.3.1.41). Catalysed by 3-oxoacyl-[acyl-carrier-protein] synthase I: AWC36_03010; 3-oxoacyl-[acyl-carrier-protein] synthase II: AWC36_05505.
Step 7: 3-Ketopimeloyl-[acp] methyl ester => 3-Hydroxypimeloyl-[acp] methyl ester. 3-Ketopimeloyl-[acp] methyl ester + NADPH + H+ <=> 3-Hydroxypimeloyl-[acp] methyl ester + NADP+ (R10120, EC 1.1.1.100). Catalysed by 3-oxoacyl-[acyl-carrier protein] reductase: fabG, AWC36_05850, AWC36_06205, AWC36_06280, AWC36_06805, AWC36_11180, AWC36_18695, AWC36_18895.
Step 8: 3-Hydroxypimeloyl-[acp] methyl ester => Enoylpimeloyl-[acp] methyl ester. 3-Hydroxypimeloyl-[acp] methyl ester <=> Enoylpimeloyl-[acp] methyl ester + H2O (R10121, EC 4.2.1.59). Catalysed by 3-hydroxyacyl-[acyl-carrier-protein] dehydratase: AWC36_13390.
Step 9: Enoylpimeloyl-[acp] methyl ester => Pimeloyl-[acyl-carrier protein] methyl ester. Enoylpimeloyl-[acp] methyl ester + NADPH + H+ <=> Pimeloyl-[acyl-carrier protein] methyl ester + NADP+ (R10122, EC 1.3.1.10). Catalysed by enoyl-[acyl-carrier protein] reductase I: AWC36_06685.
Step 10: Pimeloyl-[acyl-carrier protein] methyl ester => Pimeloyl-[acyl-carrier protein]. Pimeloyl-[acyl-carrier protein] methyl ester + H2O <=> Pimeloyl-[acyl-carrier protein] + Methanol (R09725, EC 3.1.1.85). Catalysed by pimeloyl-[acyl-carrier protein] methyl ester esterase: AWC36_20585.

## Riboflavin biosynthesis, plants and bacteria, GTP => riboflavin/FMN/FAD (module M00125, complete in this genome)
Step 1: GTP => 2,5-Diamino-6-(5-phospho-D-ribosylamino)pyrimidin-4(3H)-one. GTP + 4 H2O <=> Formate + 2,5-Diamino-6-(5-phospho-D-ribosylamino)pyrimidin-4(3H)-one + 2 Orthophosphate (R00425, EC 3.5.4.25). Catalysed by GTP cyclohydrolase II: ribA (AWC36_06575).
Step 2: 2,5-Diamino-6-(5-phospho-D-ribosylamino)pyrimidin-4(3H)-one => 5-Amino-6-(5'-phosphoribosylamino)uracil. 2,5-Diamino-6-(5-phospho-D-ribosylamino)pyrimidin-4(3H)-one + H2O <=> 5-Amino-6-(5'-phosphoribosylamino)uracil + Ammonia (R03459, EC 3.5.4.26). Catalysed by diaminohydroxyphosphoribosylaminopyrimidine deaminase / 5-amino-6-(5-phosphoribosylamino)uracil reductase: ribD (AWC36_13025).
Step 3: 5-Amino-6-(5'-phosphoribosylamino)uracil => 5-Amino-6-(5'-phospho-D-ribitylamino)uracil. 5-Amino-6-(5'-phospho-D-ribitylamino)uracil + NADP+ <=> 5-Amino-6-(5'-phosphoribosylamino)uracil + NADPH + H+ (R03458, EC 1.1.1.193). Catalysed by diaminohydroxyphosphoribosylaminopyrimidine deaminase / 5-amino-6-(5-phosphoribosylamino)uracil reductase: ribD.
Step 4: 5-Amino-6-(5'-phospho-D-ribitylamino)uracil => 5-Amino-6-(1-D-ribitylamino)uracil. 5-Amino-6-(5'-phospho-D-ribitylamino)uracil + H2O <=> 5-Amino-6-(1-D-ribitylamino)uracil + Orthophosphate (R07280, EC 3.1.3.104). Catalysed by FMN hydrolase / 5-amino-6-(5-phospho-D-ribitylamino)uracil phosphatase: AWC36_20200.
Step 5: New starting compound: D-Ribulose 5-phosphate => L-3,4-Dihydroxybutan-2-one 4-phosphate. D-Ribulose 5-phosphate <=> L-3,4-Dihydroxybutan-2-one 4-phosphate + Formate (R07281, EC 4.1.99.12). Catalysed by 3,4-dihydroxy 2-butanone 4-phosphate synthase: ribB (AWC36_14145).
Step 6: 5-Amino-6-(1-D-ribitylamino)uracil + L-3,4-Dihydroxybutan-2-one 4-phosphate => 6,7-Dimethyl-8-(D-ribityl)lumazine. 5-Amino-6-(1-D-ribitylamino)uracil + L-3,4-Dihydroxybutan-2-one 4-phosphate <=> 6,7-Dimethyl-8-(D-ribityl)lumazine + 2 H2O + Orthophosphate (R04457, EC 2.5.1.78). Catalysed by 6,7-dimethyl-8-ribityllumazine synthase: ribH (AWC36_13020).
Step 7: 6,7-Dimethyl-8-(D-ribityl)lumazine => Riboflavin. 2 6,7-Dimethyl-8-(D-ribityl)lumazine <=> Riboflavin + 5-Amino-6-(1-D-ribitylamino)uracil (R00066, EC 2.5.1.9). Catalysed by riboflavin synthase: AWC36_06490.
Step 8: Riboflavin => FMN. ATP + Riboflavin <=> ADP + FMN (R00549, EC 2.7.1.26). Catalysed by riboflavin kinase / FMN adenylyltransferase: AWC36_22425.
Step 9: FMN => FAD. ATP + FMN <=> Diphosphate + FAD (R00161, EC 2.7.7.2). Catalysed by riboflavin kinase / FMN adenylyltransferase: AWC36_22425.

## Tetrahydrofolate biosynthesis, GTP => THF (module M00126, complete in this genome)
Step 1: GTP => Formamidopyrimidine nucleoside triphosphate. GTP + H2O <=> Formamidopyrimidine nucleoside triphosphate (R00428, EC 3.5.4.16). Catalysed by GTP cyclohydrolase IA: folE (AWC36_09515).
Step 2: Formamidopyrimidine nucleoside triphosphate => 2,5-Diaminopyrimidine nucleoside triphosphate. Formamidopyrimidine nucleoside triphosphate + H2O <=> 2,5-Diaminopyrimidine nucleoside triphosphate + Formate (R05046, EC 3.5.4.16). Catalysed by GTP cyclohydrolase IA: folE.
Step 3: 2,5-Diaminopyrimidine nucleoside triphosphate <=> 2,5-Diamino-6-(5'-triphosphoryl-3',4'-trihydroxy-2'-oxopentyl)-amino-4-oxopyrimidine (R05048, EC 3.5.4.16). Catalysed by GTP cyclohydrolase IA: folE.
Step 4: 2,5-Diamino-6-(5'-triphosphoryl-3',4'-trihydroxy-2'-oxopentyl)-amino-4-oxopyrimidine => 7,8-Dihydroneopterin 3'-triphosphate. 7,8-Dihydroneopterin 3'-triphosphate + H2O <=> 2,5-Diamino-6-(5'-triphosphoryl-3',4'-trihydroxy-2'-oxopentyl)-amino-4-oxopyrimidine (R04639, EC 3.5.4.16). Catalysed by GTP cyclohydrolase IA: folE.
Step 5: 7,8-Dihydroneopterin 3'-triphosphate => Dihydroneopterin phosphate. 7,8-Dihydroneopterin 3'-triphosphate + H2O <=> Dihydroneopterin phosphate + Diphosphate (R04638, EC 3.6.1.67). Catalysed by dihydroneopterin triphosphate diphosphatase: nudB (AWC36_08840).
Step 6: Dihydroneopterin phosphate => 7,8-Dihydroneopterin. Reaction R04621.
- Alternative to steps 5-6: 7,8-Dihydroneopterin 3'-triphosphate => 7,8-Dihydroneopterin. 7,8-Dihydroneopterin 3'-triphosphate + 3 H2O <=> 7,8-Dihydroneopterin + 3 Orthophosphate (R04620, EC 3.1.3.1). Catalysed by alkaline phosphatase: AWC36_05600, AWC36_20590.
Step 7: 7,8-Dihydroneopterin => 6-(Hydroxymethyl)-7,8-dihydropterin. 7,8-Dihydroneopterin <=> Glycolaldehyde + 6-(Hydroxymethyl)-7,8-dihydropterin (R03504, EC 4.1.2.25). Catalysed by 7,8-dihydroneopterin aldolase/epimerase/oxygenase: folB (AWC36_00520).
Step 8: 6-(Hydroxymethyl)-7,8-dihydropterin => 6-Hydroxymethyl-7,8-dihydropterin diphosphate. ATP + 6-(Hydroxymethyl)-7,8-dihydropterin <=> AMP + 6-Hydroxymethyl-7,8-dihydropterin diphosphate (R03503, EC 2.7.6.3). Catalysed by 2-amino-4-hydroxy-6-hydroxymethyldihydropteridine diphosphokinase: AWC36_01665.
Step 9: From the product of step 7: 6-(Hydroxymethyl)-7,8-dihydropterin => Dihydropteroate. 6-(Hydroxymethyl)-7,8-dihydropterin + 4-Aminobenzoate <=> Dihydropteroate + H2O (R03066, EC 2.5.1.15). Catalysed by dihydropteroate synthase: folP (AWC36_15435).
Step 10: From the product of step 8: 6-Hydroxymethyl-7,8-dihydropterin diphosphate => Dihydropteroate. 6-Hydroxymethyl-7,8-dihydropterin diphosphate + 4-Aminobenzoate <=> Diphosphate + Dihydropteroate (R03067, EC 2.5.1.15). Catalysed by dihydropteroate synthase: folP.
Step 11: Dihydropteroate => Dihydrofolate. ATP + Dihydropteroate + L-Glutamate <=> ADP + Orthophosphate + Dihydrofolate (R02237, EC 6.3.2.12, 6.3.2.17). Catalysed by dihydrofolate synthase / folylpolyglutamate synthase: AWC36_03050.
Step 12: Dihydrofolate <=> Tetrahydrofolate. Tetrahydrofolate + NAD+ <=> Dihydrofolate + NADH + H+ (R00936, EC 1.5.1.3). Catalysed by dihydrofolate reductase: folA (AWC36_22485). Alternatively: Tetrahydrofolate + NADP+ <=> Dihydrofolate + NADPH + H+ (R00939, EC 1.5.1.3). Catalysed by dihydrofolate reductase: folA.

## Thiamine biosynthesis, prokaryotes, AIR (+ DXP/tyrosine) => TMP/TPP (module M00127, complete in this genome)
Step 1: Sulfur-carrier protein => Adenylyl-[sulfur-carrier protein]. Sulfur-carrier protein + ATP <=> Adenylyl-[sulfur-carrier protein] + Diphosphate (R07459, EC 2.7.7.73). Catalysed by sulfur carrier protein ThiS adenylyltransferase: AWC36_17175.
Step 2: Adenylyl-[sulfur-carrier protein] => Thiocarboxy-[sulfur-carrier protein]. [Enzyme]-S-sulfanylcysteine + Adenylyl-[sulfur-carrier protein] + Reduced acceptor <=> AMP + Thiocarboxy-[sulfur-carrier protein] + [Enzyme]-cysteine + Acceptor (R07461, EC 2.8.1.4). Catalysed by tRNA uracil 4-sulfurtransferase: AWC36_12970.
Step 3: New starting compound: L-Tyrosine => Iminoglycine. L-Tyrosine + S-Adenosyl-L-methionine + Reduced acceptor <=> Iminoglycine + 4-Cresol + 5'-Deoxyadenosine + L-Methionine + Acceptor (R10246, EC 4.1.99.19). Catalysed by 2-iminoacetate synthase: thiH (AWC36_17190).
Step 4: 1-Deoxy-D-xylulose 5-phosphate + Iminoglycine + Thiocarboxy-[sulfur-carrier protein] => 2-[(2R,5Z)-2-Carboxy-4-methylthiazol-5(2H)-ylidene]ethyl phosphate. 1-Deoxy-D-xylulose 5-phosphate + Iminoglycine + Thiocarboxy-[sulfur-carrier protein] <=> 2-[(2R,5Z)-2-Carboxy-4-methylthiazol-5(2H)-ylidene]ethyl phosphate + Sulfur-carrier protein + 2 H2O (R10247, EC 2.8.1.10). Catalysed by thiazole synthase: AWC36_17185.
Step 5: 2-[(2R,5Z)-2-Carboxy-4-methylthiazol-5(2H)-ylidene]ethyl phosphate => 2-(2-Carboxy-4-methylthiazol-5-yl)ethyl phosphate. Reaction R09977.
Step 6: New starting compound: Aminoimidazole ribotide => 4-Amino-2-methyl-5-(phosphooxymethyl)pyrimidine. Aminoimidazole ribotide + S-Adenosyl-L-methionine <=> 4-Amino-2-methyl-5-(phosphooxymethyl)pyrimidine + 5'-Deoxyadenosine + L-Methionine + Formate + CO (R03472, EC 4.1.99.17). Catalysed by phosphomethylpyrimidine synthase: AWC36_17165.
Step 7: 4-Amino-2-methyl-5-(phosphooxymethyl)pyrimidine => 4-Amino-5-hydroxymethyl-2-methylpyrimidine diphosphate. ATP + 4-Amino-2-methyl-5-(phosphooxymethyl)pyrimidine <=> ADP + 4-Amino-5-hydroxymethyl-2-methylpyrimidine diphosphate (R04509, EC 2.7.4.7). Catalysed by hydroxymethylpyrimidine/phosphomethylpyrimidine kinase: AWC36_02525.
Step 8: 4-Amino-5-hydroxymethyl-2-methylpyrimidine diphosphate + 2-(2-Carboxy-4-methylthiazol-5-yl)ethyl phosphate => Thiamin monophosphate. 4-Amino-5-hydroxymethyl-2-methylpyrimidine diphosphate + 2-(2-Carboxy-4-methylthiazol-5-yl)ethyl phosphate <=> Thiamin monophosphate + Diphosphate + CO2 (R10712, EC 2.5.1.3). Catalysed by thiamine-phosphate pyrophosphorylase: AWC36_17170.
Step 9: Thiamin monophosphate => Thiamin diphosphate. ATP + Thiamin monophosphate <=> ADP + Thiamin diphosphate (R00617, EC 2.7.4.16). Catalysed by thiamine-monophosphate kinase: AWC36_13010.

## Siroheme biosynthesis, glutamyl-tRNA => siroheme (module M00846, complete in this genome)
Step 1: L-Glutamyl-tRNA(Glu) => (S)-4-Amino-5-oxopentanoate. Reaction R04109 (hemA), as in step 2 of module M00121.
Step 2: (S)-4-Amino-5-oxopentanoate => 5-Aminolevulinate. Reaction R02272 (AWC36_01715), as in step 3 of module M00121.
Step 3: 5-Aminolevulinate => Porphobilinogen. Reaction R00036 (AWC36_10900), as in step 4 of module M00121.
Step 4: Porphobilinogen => Hydroxymethylbilane. Reaction R00084 (hemC), as in step 5 of module M00121.
Step 5: Hydroxymethylbilane => Uroporphyrinogen III. Reaction R03165 (hemD), as in step 6 of module M00121.
Step 6: Uroporphyrinogen III => Precorrin 2. 2 S-Adenosyl-L-methionine + Uroporphyrinogen III <=> 2 S-Adenosyl-L-homocysteine + Precorrin 2 (R03194, EC 2.1.1.107). Catalysed by uroporphyrin-III C-methyltransferase / precorrin-2 dehydrogenase / sirohydrochlorin ferrochelatase: AWC36_00720, cysG (AWC36_20815); uroporphyrin-III C-methyltransferase: AWC36_20150.
Step 7: Precorrin 2 => Sirohydrochlorin. Precorrin 2 + NAD+ <=> Sirohydrochlorin + NADH + H+ (R03947, EC 1.3.1.76). Catalysed by uroporphyrin-III C-methyltransferase / precorrin-2 dehydrogenase / sirohydrochlorin ferrochelatase: AWC36_00720, cysG.
Step 8: Sirohydrochlorin => Siroheme. Siroheme + 2 H+ <=> Fe2+ + Sirohydrochlorin (R02864, EC 4.99.1.4). Catalysed by uroporphyrin-III C-methyltransferase / precorrin-2 dehydrogenase / sirohydrochlorin ferrochelatase: AWC36_00720, cysG.

## Pyridoxal phosphate biosynthesis, erythrose-4P => pyridoxal-P (module M00124, complete in this genome)
Step 1: D-Erythrose 4-phosphate <=> 4-Phospho-D-erythronate. D-Erythrose 4-phosphate + NAD+ + H2O <=> 4-Phospho-D-erythronate + NADH + H+ (R01825, EC 1.2.1.72). Catalysed by D-erythrose 4-phosphate dehydrogenase: gapA (AWC36_22040).
Step 2: 4-Phospho-D-erythronate <=> 2-Oxo-3-hydroxy-4-phosphobutanoate. 4-Phospho-D-erythronate + NAD+ <=> 2-Oxo-3-hydroxy-4-phosphobutanoate + NADH + H+ (R04210, EC 1.1.1.290). Catalysed by erythronate-4-phosphate dehydrogenase: AWC36_03025.
Step 3: 2-Oxo-3-hydroxy-4-phosphobutanoate <=> O-Phospho-4-hydroxy-L-threonine. O-Phospho-4-hydroxy-L-threonine + 2-Oxoglutarate <=> 2-Oxo-3-hydroxy-4-phosphobutanoate + L-Glutamate (R05085, EC 2.6.1.52). Catalysed by phosphoserine aminotransferase: AWC36_09235.
Step 4: O-Phospho-4-hydroxy-L-threonine => 2-Amino-3-oxo-4-phosphonooxybutyrate. O-Phospho-4-hydroxy-L-threonine + NAD+ <=> 2-Amino-3-oxo-4-phosphonooxybutyrate + NADH + H+ (R05681, EC 1.1.1.262). Catalysed by 4-hydroxythreonine-4-phosphate dehydrogenase: pdxA (AWC36_22505).
Step 5: 2-Amino-3-oxo-4-phosphonooxybutyrate => 3-Amino-2-oxopropyl phosphate. 2-Amino-3-oxo-4-phosphonooxybutyrate <=> 3-Amino-2-oxopropyl phosphate + CO2 (R07406, EC 1.1.1.262). Catalysed by 4-hydroxythreonine-4-phosphate dehydrogenase: pdxA.
Step 6: 3-Amino-2-oxopropyl phosphate => Pyridoxine phosphate. 3-Amino-2-oxopropyl phosphate + 1-Deoxy-D-xylulose 5-phosphate <=> Pyridoxine phosphate + Orthophosphate + 2 H2O (R05838, EC 2.6.99.2). Catalysed by pyridoxine 5-phosphate synthase: AWC36_01885.
Step 7: Pyridoxine phosphate => Pyridoxal phosphate. Pyridoxine phosphate + Oxygen <=> Hydrogen peroxide + Pyridoxal phosphate (R00278, EC 1.4.3.5). Catalysed by pyridoxamine 5'-phosphate oxidase: AWC36_06545.

## Pyrimidine ribonucleotide biosynthesis, UMP => UDP/UTP,CDP/CTP (module M00052, complete in this genome)
Step 1: UMP <=> UDP. ATP + UMP <=> ADP + UDP (R00158, EC 2.7.4.22). Catalysed by uridylate kinase: AWC36_13435.
Step 2: UDP <=> UTP. ATP + UDP <=> ADP + UTP (R00156, EC 2.7.4.6). Catalysed by nucleoside-diphosphate kinase: AWC36_02155.
Step 3: UTP => CTP. ATP + UTP + Ammonia <=> ADP + Orthophosphate + CTP (R00571, EC 6.3.4.2). Catalysed by CTP synthase: pyrG (AWC36_00660). Alternatively: ATP + UTP + L-Glutamine + H2O <=> ADP + Orthophosphate + CTP + L-Glutamate (R00573, EC 6.3.4.2). Catalysed by CTP synthase: pyrG.
Step 4: CTP <=> CDP. ATP + CDP <=> ADP + CTP (R00570, EC 2.7.4.6). Catalysed by nucleoside-diphosphate kinase: AWC36_02155.

## NAD biosynthesis, aspartate => quinolinate => NAD (module M00115, complete in this genome)
Step 1: L-Aspartate => Iminoaspartate. L-Aspartate + Oxygen <=> Iminoaspartate + Hydrogen peroxide (R00481, EC 1.4.3.16). Catalysed by L-aspartate oxidase: AWC36_01835.
Step 2: Iminoaspartate => Quinolinate. Quinolinate + 2 H2O + Orthophosphate <=> Iminoaspartate + Glycerone phosphate (R04292, EC 2.5.1.72). Catalysed by quinolinate synthase: AWC36_11810.
Step 3: Quinolinate => Nicotinate D-ribonucleotide. Nicotinate D-ribonucleotide + Diphosphate + CO2 <=> Quinolinate + 5-Phospho-alpha-D-ribose 1-diphosphate (R03348, EC 2.4.2.19). Catalysed by nicotinate-nucleotide pyrophosphorylase (carboxylating): AWC36_22910.
Step 4: Nicotinate D-ribonucleotide => Deamino-NAD+. ATP + Nicotinate D-ribonucleotide <=> Diphosphate + Deamino-NAD+ (R03005, EC 2.7.7.18). Catalysed by nicotinate-nucleotide adenylyltransferase: AWC36_12230.
Step 5: Deamino-NAD+ => NAD+. ATP + Deamino-NAD+ + Ammonia <=> AMP + Diphosphate + NAD+ (R00189, EC 6.3.1.5). Catalysed by NAD+ synthase: nadE (AWC36_08355).

## Pantothenate biosynthesis, valine/L-aspartate => pantothenate (module M00119, complete in this genome)
Step 1: L-Valine <=> 3-Methyl-2-oxobutanoic acid. L-Valine + 2-Oxoglutarate <=> 3-Methyl-2-oxobutanoic acid + L-Glutamate (R01214, EC 2.6.1.42). Catalysed by branched-chain amino acid aminotransferase: AWC36_19885.
Step 2: 3-Methyl-2-oxobutanoic acid => 2-Dehydropantoate. 5,10-Methylenetetrahydrofolate + 3-Methyl-2-oxobutanoic acid + H2O <=> Tetrahydrofolate + 2-Dehydropantoate (R01226, EC 2.1.2.11). Catalysed by 3-methyl-2-oxobutanoate hydroxymethyltransferase: panB (AWC36_01660).
Step 3: 2-Dehydropantoate => (R)-Pantoate. (R)-Pantoate + NADP+ <=> 2-Dehydropantoate + NADPH + H+ (R02472, EC 1.1.1.169). Catalysed by 2-dehydropantoate 2-reductase: AWC36_06800, AWC36_10760, AWC36_12960.
Step 4: New starting compound: L-Aspartate => beta-Alanine. L-Aspartate <=> beta-Alanine + CO2 (R00489, EC 4.1.1.11). Catalysed by aspartate 1-decarboxylase: AWC36_01650.
Step 5: (R)-Pantoate + beta-Alanine => Pantothenate. ATP + (R)-Pantoate + beta-Alanine <=> AMP + Diphosphate + Pantothenate (R02473, EC 6.3.2.1). Catalysed by pantoate--beta-alanine ligase: panC (AWC36_01655).

## Coenzyme A biosynthesis, pantothenate => CoA (module M00120, complete in this genome)
Step 1: Pantothenate => D-4'-Phosphopantothenate. ATP + Pantothenate <=> ADP + D-4'-Phosphopantothenate (R03018, EC 2.7.1.33). Catalysed by type I pantothenate kinase: AWC36_17275.
Step 2: D-4'-Phosphopantothenate => (R)-4'-Phosphopantothenoyl-L-cysteine. CTP + D-4'-Phosphopantothenate + L-Cysteine <=> CMP + Diphosphate + (R)-4'-Phosphopantothenoyl-L-cysteine (R04231, EC 6.3.2.5). Catalysed by phosphopantothenoylcysteine decarboxylase / phosphopantothenate---cysteine ligase: AWC36_19555.
Step 3: (R)-4'-Phosphopantothenoyl-L-cysteine => Pantetheine 4'-phosphate. (R)-4'-Phosphopantothenoyl-L-cysteine <=> Pantetheine 4'-phosphate + CO2 (R03269, EC 4.1.1.36). Catalysed by phosphopantothenoylcysteine decarboxylase / phosphopantothenate---cysteine ligase: AWC36_19555.
Step 4: Pantetheine 4'-phosphate => Dephospho-CoA. ATP + Pantetheine 4'-phosphate <=> Diphosphate + Dephospho-CoA (R03035, EC 2.7.7.3). Catalysed by pantetheine-phosphate adenylyltransferase: coaD (AWC36_19595).
Step 5: Dephospho-CoA => CoA. ATP + Dephospho-CoA <=> ADP + CoA (R00130, EC 2.7.1.24). Catalysed by dephospho-CoA kinase: coaE (AWC36_22880).
